Organism: Desulfovibrio desulfuricans DSM 642
Category: Metabolite Pathway / Metabolic
Propagated by homology from SMP0000851

## Description
E. coli lipid A is synthesized on the cytoplasmic surface of the inner membrane. Starting with either the fructose 6-phosphate produced by glycolysis and pyruvate dehydrogenase or obtained from the interaction with D-fructose interacting with a mannose PTS permease. Fructose 6-phosphate interacts with L-glutamine through a D-fructose-6-phosphate aminotransferase resulting into a L-glutamic acid and a glucosamine 6-phosphate. The latter compound is isomerized through a phosphoglucosamine mutase resulting a glucosamine 1-phosphate. This compound is acetylated, interacting with acetyl-CoA through a bifunctional protein glmU resulting in a Coenzyme A, hydrogen ion and N-acetyl-glucosamine 1-phosphate. The latter interacts with UTP and hydrogen ion through the bifunctional protein glmU resulting in a pyrophosphate and a UDP-N-acetylglucosamine. UDP-N-acetylglucosamine iinteracts with (3R)-3-hydroxymyristoyl-[acp] through an UDP-N-acetylglucosamine acyltransferase resulting in a holo-[acp] and a UDP-3-O[(3R)-3-hydroxymyristoyl]-N-acetyl-alpha-D-glucosamine. The latter continues and reacts with water through UDP-3-O-acyl-N-acetylglucosamine deacetylase resulting in an acetic acid and UDP-3-O-(3-hydroxymyristoyl)-α-D-glucosamine. The latter compound interacts with (3R)-3-hydroxymyristoyl-[acp] through UDP-3-O-(R-3-hydroxymyristoyl)-glucosamine N-acyltransferase releasing a hydrogen ion, a holo-acp and UDP-2-N,3-O-bis[(3R)-3-hydroxytetradecanoyl]-α-D-glucosamine. The latter compound is hydrolase by interacting with water and a UDP-2,3-diacylglucosamine hydrolase resulting in UMP, hydrogen ion and 2,3-bis[(3R)-3-hydroxymyristoyl]-α-D-glucosaminyl 1-phosphate. The latter interacts with a UDP-2-N,3-O-bis[(3R)-3-hydroxytetradecanoyl]-α-D-glucosamine through a lipid A disaccharide synthase resulting in a release of UDP, hydrogen ion and a lipid A disaccharide. The lipid A disaccharide is phosphorylated by an ATP mediated tetraacyldisaccharide 4'-kinase resulting in the release of hydrogen ion and lipid IVA. A D-ribulose 5-phosphate is isomerized with D-arabinose 5-phosphate isomerase 2 resulting in a D-arabinose 5-phosphate. D-arabinose 5-phosphate interacts with water and phosphoenolpyruvic acid through a 3-deoxy-D-manno-octulosonate 8-phosphate synthase resulting in the release of phosphate and 3-deoxy-D-manno-octulosonate 8-phosphate. This compound interacts with water through a 3-deoxy-D-manno-octulosonate 8-phosphate phosphatase thus releasing a phosphate and a 3-deoxy-D-manno-octulosonate. The latter compound interacts with CTP through a 3-deoxy-D-manno-octulosonate cytidylyltransferase resulting in a pyrophosphate and CMP-3-deoxy-α-D-manno-octulosonate. CMP-3-deoxy-α-D-manno-octulosonate and lipid IVA interact with each other through a KDO transferase resulting in CMP, hydrogen ion and alpha-Kdo-(2-->6)-lipid IVA. The latter compound reacts with CMP-3-deoxy-α-D-manno-octulosonate through a KDO transferase resulting in a CMP, hydrogen ion, and a a-Kdo-(2->4)-a-Kdo-(2->6)-lipid IVA. The latter compound can either react with a palmitoleoyl-acp through a palmitoleoyl acyltransferase resulting in the release of a holo-acyl carriere protein and a Kdo2-palmitoleoyl-lipid IVa which in turn reacts with a myristoyl-acp through a myristoyl-acp dependent acyltransferase resulting in a release of a holo-acp and a Kdo2-lipid A, cold adapted, or it can interact with a dodecanoyl-[acp] lauroyl acyltransferase resulting in a holo-[acp] and a (KDO)2-(lauroyl)-lipid IVA. The latter compound reacts with a myristoyl-[acp] through a myristoyl-acyl carrier protein (ACP)-dependent acyltransferase resulting in a holo-[acp], (KDO)2-lipid A. The latter compound reacts with ADP-L-glycero-beta-D-manno-heptose through ADP-heptose:LPS heptosyltransferase I resulting hydrogen ion, ADP, heptosyl-KDO2-lipid A. The latter compound interacts with ADP-L-glycero-beta-D-manno-heptose through ADP-heptose:LPS heptosyltransferase II resulting in ADP, hydrogen ion and (heptosyl)2-Kdo2-lipid A. The latter compound UDP-glucose interacts with (heptosyl)2-Kdo2-lipid A resulting in UDP, hydrogen ion and glucosyl-(heptosyl)2-Kdo2-lipid A. Glucosyl-(heptosyl)2-Kdo2-lipid A (Escherichia coli) is phosphorylated through an ATP-mediated lipopolysaccharide core heptose (I) kinase resulting in ADP, hydrogen ion and glucosyl-(heptosyl)2-Kdo2-lipid A-phosphate. The latter compound interacts with ADP-L-glycero-beta-D-manno-heptose through a lipopolysaccharide core heptosyl transferase III resulting in ADP, hydrogen ion, and glucosyl-(heptosyl)3-Kdo2-lipid A-phosphate. The latter compound is phosphorylated through an ATP-driven lipopolysaccharide core heptose (II) kinase resulting in ADP, hydrogen ion and glucosyl-(heptosyl)3-Kdo2-lipid A-bisphosphate. The latter compound interacts with UDP-alpha-D-galactose through a UDP-D-galactose:(glucosyl)lipopolysaccharide-1,6-D-galactosyltransferase resulting in a UDP, a hydrogen ion and a galactosyl-glucosyl-(heptosyl)3-Kdo2-lipid A-bisphosphate. The latter compound interacts with UDP-glucose through a (glucosyl)LPS α-1,3-glucosyltransferase resulting in a hydrogen ion, a UDP and galactosyl-(glucosyl)2-(heptosyl)3-Kdo2-lipid A-bisphosphate. This compound then interacts with UDP-glucose through a UDP-glucose:(glucosyl)LPS α-1,2-glucosyltransferase resulting in UDP, a hydrogen ion and galactosyl-(glucosyl)3-(heptosyl)3-Kdo2-lipid A-bisphosphate. This compound then interacts with ADP-L-glycero-beta-D-manno-heptose through a lipopolysaccharide core biosynthesis; heptosyl transferase IV; probably hexose transferase resulting in a Lipid A-core. A lipid A-core is then exported into the periplasmic space by a lipopolysaccharide ABC transporter. The lipid A-core is then flipped to the outer surface of the inner membrane by the ATP-binding cassette (ABC) transporter, MsbA. An additional integral membrane protein, YhjD, has recently been implicated in LPS export across the IM. The smallest LPS derivative that supports viability in E. coli is lipid IVA. However, it requires mutations in either MsbA or YhjD, to suppress the normally lethal consequence of an incomplete lipid A . Recent studies with deletion mutants implicate the periplasmic protein LptA, the cytosolic protein LptB, and the IM proteins LptC, LptF, and LptG in the subsequent transport of nascent LPS to the outer membrane (OM), where the LptD/LptE complex flips LPS to the outer surface.

Pathway: Lipopolysaccharide Biosynthesis (SMP0406472)